Treponema_bryantii_NK4A124_[TrebryNK4A124_FD] (thh32/MiMiC2): glyoxylate assimilation
Organism: Treponema bryantii NK4A124
4 reactions and 2 genes.

1. 3-oxopropanoate:NADP+ oxidoreductase (CoA-malonylating) (rxn00532_c0), EC 1.2.1.75
   CoA + NADP + 3-Oxopropanoate ⇌ H+ + NADPH + Malonyl-CoA  (cytosol)
   Genes: scaffold00002_199958_198921
   KEGG R00740; MetaNetX MNXR106663

2. Acetyl-CoA carbon-dioxide ligase (rxn05321_c0), EC 2.1.3.15
   Acetyl-CoA + carboxybiotin → Malonyl-CoA + BIOT  (cytosol)
   Genes: scaffold00002_240246_238762

3. biotin-carboxyl-carrier-protein:carbon-dioxide ligase (ADP-forming) (rxn06672_c0), EC 6.3.4.14
   ATP + H2CO3 + Holo-[carboxylase] → H+ + ADP + Phosphate + Carboxybiotin-carboxyl-carrier protein  (cytosol)
   Genes: scaffold00002_240246_238762
   KEGG R04385; MetaNetX MNXR96330

4. Acetyl-CoA:carbon-dioxide ligase (ADP-forming) (rxn06673_c0), EC 2.1.3.15
   Acetyl-CoA + Carboxybiotin-carboxyl-carrier protein → Malonyl-CoA + Holo-[carboxylase]  (cytosol)
   Genes: scaffold00002_240246_238762
   KEGG R04386; MetaNetX MNXR95220

Genes: scaffold00002_199958_198921, scaffold00002_240246_238762